Lactobacillus paracasei subsp. paracasei Lpp221 (Tjmoutinho/Lactobacillus): Purine metabolism
Organism: Lacticaseibacillus paracasei subsp. paracasei Lpp221
50 reactions and 41 genes.
The model file names no subsystems; reactions are grouped by the subsystem or pathway that their identifiers have in BiGG, VMH, KEGG or MetaCyc, so a group may be only a fragment of its pathway.

- H2O + ATP -> ADP + Phosphate + H+ in the cytosol. ATP phosphohydrolase (protein-secreting) (EC 3.6.1.15, 3.6.1.3, 3.6.1.5), encoded by 1256209_._3_._peg_._1429 or 1256209_._3_._peg_._1571.
- ATP + AMP + H+ <-> 2 ADP in the cytosol. ATP:AMP phosphotransferase (EC 2.7.4.3), encoded by 1256209_._3_._peg_._361.
- GTP + trdrd -> H2O + dGTP + trdox in the cytosol. 2'-Deoxyguanosine 5'-triphosphate:oxydized-thioredoxin 2'-oxidoreductase (EC 1.17.4.2), encoded by 1256209_._3_._peg_._1310.
- ATP + dGDP <-> ADP + dGTP in the cytosol. ATP:dGDP phosphotransferase (EC 2.7.4.6), encoded by 1256209_._3_._peg_._158.
- 5-Hydroxy-2-oxo-4-ureido-2,5-dihydro-1H-imidazole-5-carboxylate -> CO2 + (R)-Allantoin in the cytosol. rxn04457, no gene assigned.
- ATP + Deoxyguanosine <-> ADP + H+ + dGMP in the cytosol. ATP:deoxyguanosine 5'-phosphotransferase (EC 2.7.1.113), encoded by (1256209_._3_._peg_._1815 and 1256209_._3_._peg_._1815) or 1256209_._3_._peg_._1815.
- ATP + H+ + dGMP <-> ADP + dGDP in the cytosol. ATP:(d)GMP phosphotransferase (EC 2.7.4.12, 2.7.4.8), encoded by 1256209_._3_._peg_._247 or 1256209_._3_._peg_._247.
- H2O + L-Glutamine + PRPP -> PPi + L-Glutamate + H+ + 5-Phosphoribosylamine in the cytosol. 5-phosphoribosylamine:diphosphate phospho-alpha-D-ribosyltransferase (glutamate-amidating) (EC 2.4.2.14), encoded by 1256209_._3_._peg_._2599 or 1256209_._3_._peg_._1484.
- ATP + Glycine + 5-Phosphoribosylamine -> ADP + Phosphate + H+ + GAR in the cytosol. 5-Phospho-D-ribosylamine:glycine ligase (ADP-forming) (EC 6.3.4.13), encoded by 1256209_._3_._peg_._2595.
- 10-Formyltetrahydrofolate + GAR <-> H+ + Tetrahydrofolate + N-Formyl-GAR in the cytosol. 10-Formyltetrahydrofolate:5'-phosphoribosylglycinamide formyltransferase (EC 2.1.2.2), encoded by 1256209_._3_._peg_._2597 or 1256209_._3_._peg_._2597.
- 10-Formyltetrahydrofolate + AICAR <-> Tetrahydrofolate + FAICAR in the cytosol. 10-Formyltetrahydrofolate:5'-phosphoribosyl-5-amino-4-imidazolecarboxamide formyltransferase (EC 2.1.2.3), encoded by 1256209_._3_._peg_._2596 and 1256209_._3_._peg_._2596.
- H2O + IMP <-> FAICAR in the cytosol. IMP 1,2-hydrolase (decyclizing) (EC 2.1.2.3, 3.5.4.10), encoded by 1256209_._3_._peg_._2596 and 1256209_._3_._peg_._2596.
- H2O + ATP + L-Glutamine + N-Formyl-GAR -> ADP + Phosphate + L-Glutamate + H+ + 5'-Phosphoribosylformylglycinamidine in the cytosol. 5'-Phosphoribosylformylglycinamide:L-glutamine amido-ligase (ADP-forming) (EC 6.3.5.3), encoded by 1256209_._3_._peg_._2600 and 1256209_._3_._peg_._2601 and 1256209_._3_._peg_._2602.
- ATP + 5'-Phosphoribosylformylglycinamidine <-> ADP + Phosphate + H+ + AIR in the cytosol. 2-(Formamido)-N1-(5-phosphoribosyl)acetamidine cyclo-ligase (ADP-forming) (EC 6.3.3.1), encoded by 1256209_._3_._peg_._2598 or 1256209_._3_._peg_._2598.
- ATP + GDP <-> ADP + GTP in the cytosol. ATP:GDP phosphotransferase (EC 2.7.4.6), encoded by 1256209_._3_._peg_._158.
- Phosphate + Guanosine <-> Guanine + Ribose 1-phosphate in the cytosol. guanosine:phosphate alpha-D-ribosyltransferase (EC 2.4.2.1, 2.4.2.15), encoded by 1256209_._3_._peg_._543.
- PRPP + Guanine -> PPi + H+ + GMP in the cytosol. GMP:diphosphate 5-phospho-alpha-D-ribosyltransferase (EC 2.4.2.22, 2.4.2.7, 2.4.2.8), encoded by 1256209_._3_._peg_._1630.
- NADPH + 2 H+ + GMP -> NADP + NH3 + IMP in the cytosol. inosine-5'-phosphate:NADP+ oxidoreductase (aminating) (EC 1.6.6.8, 1.7.1.7), encoded by 1256209_._3_._peg_._684.
- GTP + L-Aspartate + IMP -> Phosphate + GDP + 2 H+ + Adenylosuccinate in the cytosol. IMP:L-aspartate ligase (GDP-forming) (EC 6.3.4.4), encoded by 1256209_._3_._peg_._1445.
- Adenylosuccinate <-> AMP + Fumarate in the cytosol. N6-(1,2-dicarboxyethyl)AMP AMP-lyase (fumarate-forming) (EC 4.3.2.2), encoded by 1256209_._3_._peg_._936 or 1256209_._3_._peg_._936.
- SAICAR <-> H+ + Fumarate + AICAR in the cytosol. 1-(5'-Phosphoribosyl)-5-amino-4-(N-succinocarboxamide)-imidazole AMP-lyase (EC 4.3.2.2), encoded by 1256209_._3_._peg_._936 or 1256209_._3_._peg_._936.
- H2O + NAD + IMP <-> NADH + H+ + XMP in the cytosol. IMP:NAD+ oxidoreductase (EC 1.1.1.205), encoded by 1256209_._3_._peg_._1162.
- ATP + H+ + GMP <-> ADP + GDP in the cytosol. ATP:GMP phosphotransferase (EC 2.7.4.8), encoded by 1256209_._3_._peg_._247 or 1256209_._3_._peg_._247.
- Phosphate + Deoxyguanosine <-> Guanine + deoxyribose-1-phosphate in the cytosol. Deoxyguanosine:orthophosphate ribosyltransferase (EC 2.4.2.1, 2.4.2.4), encoded by 1256209_._3_._peg_._543.
- H2O + H+ + Guanine -> NH3 + XAN in the cytosol. Guanine aminohydrolase (EC 3.5.4.3), encoded by 1256209_._3_._peg_._954 or 1256209_._3_._peg_._2594.
- PRPP + XAN -> PPi + H+ + XMP in the cytosol. XMP:pyrophosphate phosphoribosyltransferase (EC 2.4.2.22, 2.4.2.8), encoded by 1256209_._3_._peg_._1630 or 1256209_._3_._peg_._933.
- Phosphate + Xanthosine <-> XAN + Ribose 1-phosphate in the cytosol. Xanthosine:orthophosphate ribosyltransferase (EC 2.4.2.-, 2.4.2.1), encoded by 1256209_._3_._peg_._543.
- Phosphate + Inosine <-> HYXN + Ribose 1-phosphate in the cytosol. inosine:phosphate alpha-D-ribosyltransferase (EC 2.4.2.1, 2.4.2.15), encoded by 1256209_._3_._peg_._543.
- PRPP + HYXN -> PPi + H+ + IMP in the cytosol. IMP:diphosphate phospho-D-ribosyltransferase (EC 2.4.2.8), encoded by 1256209_._3_._peg_._1630.
- Phosphate + Deoxyinosine <-> HYXN + deoxyribose-1-phosphate in the cytosol. Deoxyinosine:orthophosphate ribosyltransferase (EC 2.4.2.1, 2.4.2.4), encoded by 1256209_._3_._peg_._543.
- Phosphate + Deoxyadenosine <-> Adenine + deoxyribose-1-phosphate in the cytosol. Deoxyadenosine:orthophosphate ribosyltransferase (EC 2.4.2.1), encoded by 1256209_._3_._peg_._543.
- PRPP + Adenine -> PPi + AMP + H+ in the cytosol. AMP:diphosphate phospho-D-ribosyltransferase (EC 2.4.2.7, 2.4.2.8), encoded by 1256209_._3_._peg_._3046.
- Phosphate + Adenosine <-> Adenine + Ribose 1-phosphate in the cytosol. Adenosine:phosphate alpha-D-ribosyltransferase (EC 2.4.2.1), encoded by 1256209_._3_._peg_._543.
- Phosphate + Urate-3-ribonucleoside <-> Urate + Ribose 1-phosphate in the cytosol. urate-3-ribonucleoside:phosphate D-ribosyltransferase (EC 2.4.2.16), encoded by 1256209_._3_._peg_._1966.
- ATP + L-Aspartate + 5'-Phosphoribosyl-4-carboxy-5-aminoimidazole -> ADP + Phosphate + H+ + SAICAR in the cytosol. 1-(5-Phosphoribosyl)-5-amino-4-carboxyimidazole:L-aspartate ligase (ADP-forming) (EC 6.3.2.6), encoded by 1256209_._3_._peg_._3077 or 1256209_._3_._peg_._2598.
- ATP + IDP <-> ADP + ITP in the cytosol. ATP:IDP phosphotransferase (EC 2.7.4.6), encoded by 1256209_._3_._peg_._158.
- H2O + ADPribose -> AMP + 2 H+ + ribose-5-phosphate in the cytosol. ADPribose ribophosphohydrolase (EC 3.6.1.-, 3.6.1.13, 3.6.1.21), encoded by 1256209_._3_._peg_._2527 or 1256209_._3_._peg_._2884.
- ATP + Deoxyadenosine <-> ADP + H+ + dAMP in the cytosol. ATP:deoxyadenosine 5'-phosphotransferase (EC 2.7.1.76), encoded by 1256209_._3_._peg_._1815 and 1256209_._3_._peg_._1815.
- ATP + H+ + dAMP <-> ADP + dADP in the cytosol. ATP:dAMP phosphotransferase (EC 2.7.4.11, 2.7.4.3), encoded by 1256209_._3_._peg_._361.
- ATP + dADP <-> ADP + dATP in the cytosol. ATP:dADP phosphotransferase (EC 2.7.4.6), encoded by 1256209_._3_._peg_._158.
- ADP + trdrd -> H2O + dADP + trdox in the cytosol. 2'-Deoxyadenosine 5'-diphosphate:oxidized-thioredoxin 2'-oxidoreductase (EC 1.17.4.1), encoded by (1256209_._3_._peg_._1394 or 1256209_._3_._peg_._2779) and (1256209_._3_._peg_._1395 or 1256209_._3_._peg_._2778) and (1256209_._3_._peg_._167 or 1256209_._3_._peg_._2780).
- ATP + GTP <-> AMP + 2 H+ + Guanosine 5'-triphosphate,3'-diphosphate in the cytosol. ATP:GTP 3'-diphosphotransferase (EC 2.7.6.5), encoded by 1256209_._3_._peg_._2566.
- ATP -> PPi + H+ + cAMP in the cytosol. ATP diphosphate-lyase (cyclizing; 3',5'-cyclic-AMP-forming) (EC 4.6.1.1), encoded by 1256209_._3_._peg_._2565 or 1256209_._3_._peg_._2565.
- H2O + 2',3'-Cyclic AMP -> H+ + 3'-AMP in the cytosol. 2',3'-Cyclic AMP 3'-nucleotidohydrolase (EC 3.1.4.16), encoded by 1256209_._3_._peg_._1373.
- H2O + 2',3'-Cyclic GMP -> H+ + Gp in the cytosol. 2',3'-Cyclic GMP 3'-nucleotidohydrolase (EC 3.1.4.16), encoded by 1256209_._3_._peg_._1373.
- ATP + Adenosine <-> ADP + AMP + H+ in the cytosol. ATP:adenosine 5'-phosphotransferase (EC 2.7.1.20, 2.7.1.74), encoded by 1256209_._3_._peg_._1857 or 1256209_._3_._peg_._325.
- GDP + trdrd -> H2O + dGDP + trdox in the cytosol. 2'-Deoxyguanosine 5'-diphosphate:oxidized-thioredoxin 2'-oxidoreductase (EC 1.17.4.1), encoded by (1256209_._3_._peg_._1394 or 1256209_._3_._peg_._2779) and (1256209_._3_._peg_._1395 or 1256209_._3_._peg_._2778) and (1256209_._3_._peg_._167 or 1256209_._3_._peg_._2780).
- H2O + H+ + Deoxyadenosine -> NH3 + Deoxyinosine in the cytosol. Deoxyadenosine aminohydrolase (EC 3.5.4.4), encoded by 1256209_._3_._peg_._2594.
- H2O + H+ + Adenosine -> NH3 + Inosine in the cytosol. Adenosine aminohydrolase (EC 3.5.4.4), encoded by 1256209_._3_._peg_._2594.
- ATP + trdrd -> H2O + dATP + trdox in the cytosol. 2'-Deoxyadenosine 5'-triphosphate:oxydized-thioredoxin 2'-oxidoreductase (EC 1.17.4.2), encoded by 1256209_._3_._peg_._1310.